Streptomycin biosynthesis in Brevibacillus brevis (strain 47 / JCM 6285 / NBRC 100599)
Subsystem of Path2Models BMID000000140678, a genome-scale metabolic model of Brevibacillus brevis (strain 47 / JCM 6285 / NBRC 100599). It holds 5 reactions and 10 genes.
The model assigns no subsystems; reactions are grouped by the KEGG pathway of their KEGG reaction, so a group may be only a fragment of its pathway. Arrows are two-way because the pipeline did not curate directions.

1. ATP:D-glucose 6-phosphotransferase, EC 2.7.1.1, 2.7.1.2
   H(+) + beta-D-glucose 6-phosphate(2-) + ADP ⇌ ATP + D-glucopyranose  (intracellular)
   Genes: BBR47_07070 or BBR47_17180 or BBR47_58090

2. 1D-myo-Inositol 3-phosphate phosphohydrolase, EC 3.1.3.25
   H2O + 1D-myo-inositol 3-phosphate(2-) ⇌ myo-inositol + phosphate  (intracellular)
   Genes: BBR47_11220 or BBR47_42740 or BBR47_43370

3. alpha-D-Glucose 1-phosphate 1,6-phosphomutase, EC 5.4.2.2, 5.4.2.5
   beta-D-glucose 6-phosphate(2-) ⇌ alpha-D-glucose 1-phosphate(2-)  (intracellular)
   Genes: BBR47_17570

4. dTTP:alpha-D-glucose-1-phosphate thymidylyltransferase, EC 2.7.7.24, 2.7.7.33
   H(+) + diphosphate(3-) + dTDP-alpha-D-glucose ⇌ H(+) + dTTP(3-) + alpha-D-glucose 1-phosphate(2-)  (intracellular)
   Genes: BBR47_25190 or MetaCyc_GHYS_2644_MONOMER

5. dTDPglucose 4,6-hydro-lyase, EC 4.2.1.46
   H2O + dTDP-4-dehydro-6-deoxy-alpha-D-glucose ⇌ dTDP-alpha-D-glucose  (intracellular)
   Genes: MetaCyc_GHYS_5505_MONOMER

Genes: BBR47_07070, BBR47_17180, BBR47_58090, BBR47_11220, BBR47_42740, BBR47_43370, BBR47_25190, MetaCyc_GHYS_2644_MONOMER, BBR47_17570, MetaCyc_GHYS_5505_MONOMER